1196174.3 (emmamglass/PATHGENN): Sulfur metabolism
Organism: Listeria monocytogenes serotype 4b str. 02-6679
3 reactions and 6 genes.
The model file names no subsystems; reactions are grouped by the subsystem or pathway that their identifiers have in BiGG, VMH, KEGG or MetaCyc, so a group may be only a fragment of its pathway.
The model names genes by KEGG entries, such as pam:PANA_1376. These are probably homologs, not this organism's own genes.

1. alkanesulfonate, reduced-FMN:oxygen oxidoreductase (rxn07204_c), EC 1.14.14.5
   Alkanesulfonate + O2 + FMNH2 ⇌ H2O + FMN + Sulfite + RCHO  (cytosol)
   Genes: pam:PANA_1376 or lmf:LMOf2365_2321 or bbt:BBta_4737

2. thiosulfate:cyanide sulfurtranserase (rxn01416_c), EC 2.8.1.1
   HCN + H2S2O3 ⇌ Thiocyanate + H+ + Sulfite  (cytosol)
   Genes: ksd:KS2013_81

3. 3'-Phospho-5'-Adenylyl Sulfate 3'-Phosphohydrolase (rxn33222_c), EC 3.1.3.7
   3-phosphoadenylylsulfate + H2O → APS + Phosphate  (cytosol)
   Genes: mrb:Mrub_0480 or lmc:Lm4b_01586